One subsystem of NP_bin_60_pep (JianfengLiu1/Biohydrogen_GEMs_iMeta), a genome-scale metabolic model of an organism or community that the file does not name: 3 reactions and 1 gene.
The model file names no subsystems; reactions are grouped by the subsystem or pathway that their identifiers have in BiGG, VMH, KEGG or MetaCyc, so a group may be only a fragment of its pathway.

1. Fatty acid  CoA ligase  hexadecanoate, EC 6.2.1.3
   ATP + CoA + Hexadecanoate (n-C16:0) => AMP + Palmitoyl-CoA (n-C16:0CoA) + Diphosphate  (cytosol)
   Genes: NP_bin_60_GM000705

2. Fatty acid  CoA ligase  octadecanoate, EC 6.2.1.3
   ATP + CoA + Octadecanoate (n-C18:0) => AMP + Diphosphate + Stearoyl-CoA (n-C18:0CoA)  (cytosol)
   Genes: NP_bin_60_GM000705

3. Fatty-acid--CoA ligase (octanoate), EC 6.2.1.3
   ATP + CoA + Octanoate (n-C8:0) => AMP + Octanoyl-CoA (n-C8:0CoA) + Diphosphate  (cytosol)

Subsystem: Fatty acid activation